Pentose phosphate pathway in Nitrosomonas europaea ATCC 19718
Subsystem of Nitrosomonas_europaea_ATCC_19718_SEED_model (chaplenf/microBiome-v2.1), a genome-scale metabolic model of Nitrosomonas europaea ATCC 19718. It holds 9 reactions and 9 genes.
The model file names no subsystems; reactions are grouped by the subsystem or pathway that their identifiers have in BiGG, VMH, KEGG or MetaCyc, so a group may be only a fragment of its pathway.

1. beta-D-Glucose-6-phosphate:NADP+ 1-oxoreductase, EC 1.1.1.49
   NADP + beta-D-Glucose 6-phosphate ⇌ NADPH + H+ + 6-phospho-D-glucono-1-5-lactone  (cytosol)
   Genes: peg.384

2. 6-Phospho-D-glucono-1,5-lactone lactonohydrolase, EC 3.1.1.31
   H2O + 6-phospho-D-glucono-1-5-lactone ⇌ H+ + 6-Phospho-D-gluconate  (cytosol)
   Genes: peg.1622

3. 6-Phospho-D-gluconate:NADP+ 2-oxidoreductase (decarboxylating), EC 1.1.1.44
   NADP + 6-Phospho-D-gluconate → NADPH + CO2 + D-Ribulose5-phosphate  (cytosol)
   Genes: peg.383

4. D-Ribose-5-phosphate ketol-isomerase, EC 5.3.1.6
   ribose-5-phosphate ⇌ D-Ribulose5-phosphate  (cytosol)
   Genes: peg.1672

5. D-Ribulose-5-phosphate 3-epimerase, EC 5.1.3.1
   D-Ribulose5-phosphate ⇌ D-Xylulose5-phosphate  (cytosol)
   Genes: peg.2051

6. D-Xylulose 5-phosphate D-glyceraldehyde-3-phosphate-lyase, EC 4.1.2.9
   Phosphate + H+ + D-Xylulose5-phosphate → H2O + Glyceraldehyde3-phosphate + Acetylphosphate  (cytosol)
   Genes: peg.2038

7. Sedoheptulose-7-phosphate:D-glyceraldehyde-3-phosphate, EC 2.2.1.1
   Glyceraldehyde3-phosphate + Sedoheptulose7-phosphate ⇌ ribose-5-phosphate + D-Xylulose5-phosphate  (cytosol)
   Genes: peg.314

8. ATP:D-ribose-5-phosphate pyrophosphotransferase, EC 2.7.6.1
   ATP + ribose-5-phosphate ⇌ AMP + PRPP  (cytosol)
   Genes: peg.1749

9. Sedoheptulose-7-phosphate:D-glyceraldehyde-3-phosphate, EC 2.2.1.2
   Glyceraldehyde3-phosphate + Sedoheptulose7-phosphate ⇌ D-fructose-6-phosphate + D-Erythrose4-phosphate  (cytosol)
   Genes: peg.2039